De Novo Triacylglycerol Biosynthesis TG(16:0/18:1(11Z)/20:5(5Z,8Z,11Z,14Z,17Z)) (SMP0065210, PW066220)

Organism: Mus musculus
Category: Metabolic

Description
A triglyceride (TG, triacylglycerol, TAG, or triacylglyceride) is an ester derived from glycerol and three fatty acids. Triglycerides are the main constituents of body fat in humans and other animals, as well as vegetable fat. They are also present in the blood to enable the bidirectional transference of adipose fat and blood glucose from the liver, and are a major component of human skin oils (Wikipedia). De novo biosynthesis of triglycerides is also known as the phosphatidic acid pathway, and it is mainly associated with the liver and adipose tissue. All membrane-localized enzymes are coloured dark green in the image. First, dihydroxyacetone phosphate (or glycerone phosphate) from glycolysis is used by the cytosolic enzyme glycerol-3-phosphate dehydrogenase [NAD(+)] to synthesize sn-glycerol 3-phosphate. Second, the mitochondrial outer membrane enzyme glycerol-3-phosphate acyltransferase esterifies an acyl-group to the sn-1 position of sn-glycerol 3-phosphate to form 1-acyl-sn-glycerol 3-phosphate (lysophosphatidic acid or LPA). The next three steps are localized to the endoplasmic reticulum membrane. The enzyme 1-acyl-sn-glycerol-3-phosphate acyltransferase converts LPA into phosphatidic acid (1,2-diacyl-sn-glycerol 3-phosphate) by esterifying an acyl-group to the sn-2 position of the glycerol backbone. Next, magnesium-dependent phosphatidate phosphatase catalyzes the conversion of phosphatidic acid into diacylglycerol. Last, the enzyme diacylglycerol O-acyltransferase synthesizes triacylglycerol from diacylglycerol and a fatty acyl-CoA.

Proteins
Diacylglycerol O-acyltransferase 1 (Dgat1, Q9Z2A7); Glycerol-3-phosphate acyltransferase 1, mitochondrial (Gpam, Q61586); Phosphatidate phosphatase LPIN1 (Lpin1, Q91ZP3); 1-acyl-sn-glycerol-3-phosphate acyltransferase beta (Agpat2, Q8K3K7); Glycerol-3-phosphate dehydrogenase [NAD(+)], cytoplasmic (Gpd1, P13707)

Metabolites
Coenzyme A; DG(16:0/18:1(11Z)/0:0); Dihydroxyacetone phosphate; Eicosapentaenoyl-CoA; Glycerol 3-phosphate; Hydrogen Ion; LPA(16:0/0:0); NAD; NADH; PA(16:0/18:1(11Z)); Palmityl-CoA; Phosphate; TG(16:0/18:1(11Z)/20:5(5Z,8Z,11Z,14Z,17Z)); Water; cis-Vaccenoyl-CoA

Reactions
1. NADH + Dihydroxyacetone phosphate + Hydrogen Ion => NAD + Glycerol 3-phosphate; catalysed by Glycerol-3-phosphate dehydrogenase [NAD(+)], cytoplasmic (Gpd1)
2. Palmityl-CoA + Glycerol 3-phosphate => Coenzyme A + LPA(16:0/0:0); catalysed by Glycerol-3-phosphate acyltransferase 1, mitochondrial (Gpam)
3. Transport: LPA(16:0/0:0) [Mitochondrial Outer Membrane] => LPA(16:0/0:0) [Endoplasmic Reticulum Membrane]
4. LPA(16:0/0:0) + cis-Vaccenoyl-CoA => Coenzyme A + PA(16:0/18:1(11Z)); catalysed by 1-acyl-sn-glycerol-3-phosphate acyltransferase beta (Agpat2)
5. Water + PA(16:0/18:1(11Z)) => DG(16:0/18:1(11Z)/0:0) + Phosphate; catalysed by Phosphatidate phosphatase LPIN1 (Lpin1)
6. Eicosapentaenoyl-CoA + DG(16:0/18:1(11Z)/0:0) => Coenzyme A + TG(16:0/18:1(11Z)/20:5(5Z,8Z,11Z,14Z,17Z)); catalysed by Diacylglycerol O-acyltransferase 1 (Dgat1)

Linked pathways
Glycolysis via Dihydroxyacetone phosphate